One subsystem of SRR9222033.asm1 (Gibbons-Lab/2021_microbiome_course_data), a genome-scale metabolic model of an organism or community that the file does not name: 7 reactions and 2 genes.
The model file names no subsystems; reactions are grouped by the subsystem or pathway that their identifiers have in BiGG, VMH, KEGG or MetaCyc, so a group may be only a fragment of its pathway.

1. Fatty acid  CoA ligase  hexadecanoate, EC 6.2.1.3
   ATP + CoA + Hexadecanoate (n-C16:0) => AMP + Palmitoyl-CoA (n-C16:0CoA) + Diphosphate  (cytosol)
   Genes: k141_102_214 or k141_75_104

2. Fatty acid  CoA ligase  hexadecenoate
   ATP + CoA + Hexadecenoate (n-C16:1) => AMP + Hexadecenoyl-CoA (n-C16:1CoA) + Diphosphate  (cytosol)
   Genes: k141_102_214 or k141_75_104

3. Fatty acid  CoA ligase  octadecanoate, EC 6.2.1.3
   ATP + CoA + Octadecanoate (n-C18:0) => AMP + Diphosphate + Stearoyl-CoA (n-C18:0CoA)  (cytosol)
   Genes: k141_102_214 or k141_75_104

4. Fatty acid  CoA ligase  octadecenoate
   ATP + CoA + Octadecenoate (n-C18:1) => AMP + Octadecenoyl-CoA (n-C18:1CoA) + Diphosphate  (cytosol)
   Genes: k141_102_214 or k141_75_104

5. Fatty-acid--CoA ligase
   ATP + CoA + Vaccenic acid => AMP + Diphosphate + Vaccenyl coenzyme A  (cytosol)
   Genes: k141_102_214

6. Linoleic acid:CoA ligase (AMP-forming), EC 6.2.1.3
   ATP + CoA + Linoleic acid (all cis C18:2) n-6 => AMP + Linoleic coenzyme A + Diphosphate  (cytosol)
   Genes: k141_102_214 or k141_75_104

7. Fatty-acid--CoA ligase (octanoate), EC 6.2.1.3
   ATP + CoA + Octanoate (n-C8:0) => AMP + Octanoyl-CoA (n-C8:0CoA) + Diphosphate  (cytosol)
   Genes: k141_102_214 or k141_75_104

Subsystem: Fatty acid activation